Reactions with no subsystem in Thermoanaerobacter sp. X514 (part 3 of 3)
Subsystem of Thermoanaerobacter_sp._X514_SEED_model (yw595/SEED), a genome-scale metabolic model of Thermoanaerobacter sp. X514. It holds 497 reactions and 212 genes.

reaction | equation | compartment | EC | gene rule | PMID
ATP:lipoate adenylyltransferase | ATP + H+ + Lipoate ⇌ PPi + Lipoyl-AMP | cytosol | 2.7.7.63 | peg.227 | -
Dipeptide transport via ABC system (ala-gly) | H2O [cytosol] + ATP [cytosol] + L-alanylglycine [extracellular] → ADP [cytosol] + Phosphate [cytosol] + H+ [cytosol] + L-alanylglycine [cytosol] | several | 3.6.3.23, 3.A.1.5.- | (peg.1753 and peg.1754) or (peg.2100) or (peg.530 and peg.531 and peg.532 and peg.533 and peg.534) or (peg.603 and peg.604 and peg.605 and peg.606 and peg.607) | -
NCAIR synthetase and NCAIR mutase | ATP + H2CO3 + AIR → ADP + Phosphate + H+ + 5'-Phosphoribosyl-4-carboxy-5-aminoimidazole | cytosol | - | peg.501 | -
ATP:Sedoheptulose 7-phosphate 1-phosphotransferase | ATP + Sedoheptulose7-phosphate ⇌ ADP + Sedoheptulose 1,7-bisphosphate | cytosol | 2.7.1.11 | peg.1164 | -
Ribonucleotide reductase: GTP | GTP + trdrd → H2O + dGTP + trdox | cytosol | 1.17.4.2 | peg.1116 | -
ATP:nucleoside-diphosphate phosphatransferase | ATP + dGDP ⇌ ADP + dGTP | cytosol | 2.7.4.6 | peg.2173 | -
8-methyl-nonanoyl-ACP:malonyl-[acyl-carrier-protein] C-acyltransferase (decarboxylating) | H+ + Malonyl-acyl-carrierprotein- + 8-methyl-nonanoyl-ACP → CO2 + ACP + 10-methyl-3-oxo-undecanoyl-ACP | cytosol | 2.3.1.0 | peg.1683 and peg.1688 | -
10-methyl-3-oxo-undecanoyl-ACP:NADP+ oxidoreductase | NADPH + H+ + 10-methyl-3-oxo-undecanoyl-ACP ⇌ NADP + 10-methyl-3-hydroxy-undecanoyl-ACP | cytosol | 1.1.1.0 | (peg.1685) or (peg.1766) | -
10-methyl-3-hydroxy-undecanoyl-ACP hydro-lyase | 10-methyl-3-hydroxy-undecanoyl-ACP ⇌ H2O + 10-methyl-trans-undec-2-enoyl-ACP | cytosol | 4.2.1.0 | peg.111 | -
Vitamin ABC transport | H2O [cytosol] + ATP [cytosol] + Vitamin B12 [extracellular] → ADP [cytosol] + Phosphate [cytosol] + H+ [cytosol] + Vitamin B12 [cytosol] | several | - | (peg.1886 and peg.1888) or (peg.288 and peg.290) | -
O-Phospho-4-hydroxy-L-threonine phospho-lyase (adding water) | H2O + 4-(Phosphonooxy)-threonine → Phosphate + H+ + 4-Hydroxy-L-threonine | cytosol | 4.2.3.1 | peg.2249 | -
Cob(1)alamin transport via ABC system | H2O [cytosol] + ATP [cytosol] + Cbl [extracellular] → ADP [cytosol] + Phosphate [cytosol] + H+ [cytosol] + Cbl [cytosol] | several | 3.6.3.33 | (peg.1886 and peg.1888) or (peg.288 and peg.290) | -
Thiamine transport in via proton symport | H+ [extracellular] + Thiamin [extracellular] → H+ [cytosol] + Thiamin [cytosol] | several | - | peg.1917 | -
Carnitine-ABC transport | H2O [cytosol] + ATP [cytosol] + Carnitine [extracellular] → ADP [cytosol] + Phosphate [cytosol] + H+ [cytosol] + Carnitine [cytosol] | several | - | peg.1171 | -
Orthophosphate-ABC transport | H2O [cytosol] + ATP [cytosol] + Phosphate [extracellular] ⇌ ADP [cytosol] + 2 Phosphate [cytosol] + H+ [cytosol] | several | 3.6.3.27, 3.A.1.7.-, 7.3.2.1 | (peg.1940 and peg.1942 and peg.1943 and peg.1941) or (peg.246) | -
3-Oxooctodecanoyl-ACP:malonyl-[acyl-carrier-protein] C-acyltransferase (decarboxylating) | H+ + hexadecanoyl-acp + Malonyl-acyl-carrierprotein- → CO2 + ACP + 3-Oxooctodecanoyl-ACP | cytosol | 2.3.1.0 | peg.1683 and peg.1688 | -
3-Hydroxyoctodecanoyl-ACP:NADP+ oxidoreductase | NADPH + H+ + 3-Oxooctodecanoyl-ACP ⇌ NADP + 3-Hydroxyoctodecanoyl-ACP | cytosol | 1.1.1.0 | (peg.1685) or (peg.1766) | -
trans-Octodec-2-enoyl-ACP hydro-lyase | 3-Hydroxyoctodecanoyl-ACP ⇌ H2O + trans-Octodec-2-enoyl-ACP | cytosol | 4.2.1.0 | peg.111 | -
iron (II) transport via ABC system | H2O [cytosol] + ATP [cytosol] + Fe2+ [extracellular] → ADP [cytosol] + Phosphate [cytosol] + H+ [cytosol] + Fe2+ [cytosol] | several | - | (peg.1113) or (peg.183) | -
Dipeptide transport via ABC system (gly-met) | H2O [cytosol] + ATP [cytosol] + Gly-Met [extracellular] → ADP [cytosol] + Phosphate [cytosol] + H+ [cytosol] + Gly-Met [cytosol] | several | 3.6.3.23, 3.A.1.5.- | (peg.1753 and peg.1754) or (peg.2100) or (peg.530 and peg.531 and peg.532 and peg.533 and peg.534) or (peg.603 and peg.604 and peg.605 and peg.606 and peg.607) | -
arsenite transporter via uniport | Arsenite [cytosol] ⇌ Arsenite [extracellular] | several | - | peg.1555 | -
4-methyl-pentanoyl-ACP:malonyl-[acyl-carrier-protein] C-acyltransferase (decarboxylating) | H+ + Malonyl-acyl-carrierprotein- + 4-methyl-pentanoyl-ACP → CO2 + ACP + 6-methyl-3-oxo-heptanoyl-ACP | cytosol | 2.3.1.0 | peg.1683 and peg.1688 | -
6-methyl-3-oxo-heptanoyl-ACP:NADP+ oxidoreductase | NADPH + H+ + 6-methyl-3-oxo-heptanoyl-ACP ⇌ NADP + 6-methyl-3-hydroxy-heptanoyl-ACP | cytosol | 1.1.1.0 | (peg.1685) or (peg.1766) | -
6-methyl-3-hydroxy-heptanoyl-ACP hydro-lyase | 6-methyl-3-hydroxy-heptanoyl-ACP ⇌ H2O + 6-methyl-trans-hept-2-enoyl-ACP | cytosol | 4.2.1.0 | peg.111 | -
Gly-Try ABC transporters | H2O [cytosol] + ATP [cytosol] + Gly-Tyr [extracellular] → ADP [cytosol] + Phosphate [cytosol] + Gly-Tyr [cytosol] | several | 3.A.1.5.- | (peg.1753 and peg.1754) or (peg.2100) or (peg.530 and peg.531 and peg.532 and peg.533 and peg.534) or (peg.603 and peg.604 and peg.605 and peg.606 and peg.607) | -
UDP-N-acetyl-D-glucosamine 4-epimerase | UDP-N-acetylglucosamine ⇌ UDP-N-acetyl-D-galactosamine | cytosol | 5.1.3.7 | peg.1062 | -
FACOAL140(ISO) | ATP + CoA + H+ + fa1 → PPi + AMP + fa1coa | cytosol | 6.2.1.3 | peg.1037 | -
Ribonucleotide reductase: ATP | ATP + trdrd → H2O + dATP + trdox | cytosol | 1.17.4.2 | peg.1116 | -
guanylate kinase (GMP:dATP) | dATP + GMP ⇌ GDP + dADP | cytosol | 2.7.4.8 | peg.1723 | -
ATP:nucleoside-diphosphate phosphatransferase | ATP + dADP ⇌ ADP + dATP | cytosol | 2.7.4.6 | peg.2173 | -
rxn04454 | Isochorismate → Pyruvate + SALC | cytosol | 4.1.99.- | peg.2272 and peg.2273 | -
rxn03838 | H2O + Manninotriose ⇌ Galactose + Melibiose | cytosol | 3.2.1.22 | (peg.1068) or (peg.382) | -
Raffinose galactohydrolase | H2O + Melitose ⇌ Sucrose + Galactose | cytosol | 3.2.1.22 | (peg.1068) or (peg.382) | -
a-galactosidase (stachyose) | H2O + Stachyose ⇌ Galactose + Melitose | cytosol | 3.2.1.22 | (peg.1068) or (peg.382) | -
Dipeptide transport via ABC system (ala-his) | H2O [cytosol] + ATP [cytosol] + Ala-His [extracellular] → ADP [cytosol] + Phosphate [cytosol] + H+ [cytosol] + Ala-His [cytosol] | several | 3.6.3.23, 3.A.1.5.- | (peg.1753 and peg.1754) or (peg.2100) or (peg.530 and peg.531 and peg.532 and peg.533 and peg.534) or (peg.603 and peg.604 and peg.605 and peg.606 and peg.607) | -
3-Phospho-D-glyceroyl phosphate phosphohydrolase | H2O + 1,3-Bisphospho-D-glycerate → Phosphate + 2 H+ + 3-Phosphoglycerate | cytosol | 3.6.1.7 | peg.1272 | -
NADH dehydrogenase (ubiquinone-8 ) | NADH + H+ + Ubiquinone-8 → NAD + Ubiquinol-8 | cytosol | 1.6.5.2, 1.6.5.3, 1.6.5.9 | peg.2294 | -
anteisopentadecanoyl-lipoteichoic acid synthesis (n=24), linked, N-acetylglucosamine substituted | 24 UDP-N-acetylglucosamine + Anteisopentadecanoyllipoteichoic acid (n=24), linked, unsubstituted ⇌ 24 UDP + Anteisopentadecanoyllipoteichoic acid (n=24), linked, N-acetyl-D-glucosamine | cytosol | 2.7.8.- | peg.1513 | -
Dipeptide transport via ABC system (gly-glu) | H2O [cytosol] + ATP [cytosol] + gly-glu-L [extracellular] → ADP [cytosol] + Phosphate [cytosol] + H+ [cytosol] + gly-glu-L [cytosol] | several | - | (peg.1753 and peg.1754) or (peg.2100) or (peg.530 and peg.531 and peg.532 and peg.533 and peg.534) or (peg.603 and peg.604 and peg.605 and peg.606 and peg.607) | -
manganese transport in via proton symport | Mn2+ [extracellular] + H+ [extracellular] → Mn2+ [cytosol] + H+ [cytosol] | several | 2.A.55.-.- | (peg.1556) or (peg.2195) | -
D-Xylose-ABC transport | H2O [cytosol] + ATP [cytosol] + Xylose [extracellular] → ADP [cytosol] + Phosphate [cytosol] + H+ [cytosol] + Xylose [cytosol] | several | - | peg.219 | -
Gly-Leu ABC transporters | H2O [cytosol] + ATP [cytosol] + Gly-Leu [extracellular] → ADP [cytosol] + Phosphate [cytosol] + Gly-Leu [cytosol] | several | 3.A.1.5.- | (peg.1753 and peg.1754) or (peg.2100) or (peg.530 and peg.531 and peg.532 and peg.533 and peg.534) or (peg.603 and peg.604 and peg.605 and peg.606 and peg.607) | -
Urea-1-carboxylate amidohydrolase | H2O + 3 H+ + Allophanate → 2 CO2 + 2 NH3 | cytosol | 3.5.1.54 | peg.1558 and peg.1559 | -
NAD kinase (dTTP) | NAD + TTP ⇌ NADP + dTDP | cytosol | 2.7.1.23 | peg.1505 | -
ammonium-hydroxide:NADP+ oxidoreductase | 3 NADH + 5 H+ + Nitrite → 2 H2O + 3 NAD + NH3 | cytosol | 1.7.1.4 | peg.544 and peg.545 | -
molybdate transport via ABC system | H2O [cytosol] + ATP [cytosol] + Molybdate [extracellular] → ADP [cytosol] + Phosphate [cytosol] + H+ [cytosol] + Molybdate [cytosol] | several | 3.6.3.29, 3.A.1.8.- | peg.1360 and peg.1361 and peg.1362 | -
Succinate-semialdehyde:NADP+ oxidoreductase | H2O + NADP + 4-Oxobutanoate ⇌ NADPH + Succinate + 2 H+ | cytosol | 1.2.1.16, 1.2.1.79 | peg.1869 | -
fumarate reductase | Fumarate + Menaquinol 8 ⇌ Succinate + Menaquinone 8 | cytosol | 1.3.99.1 | peg.601 | -
fumarate reductase | Fumarate + 2-Demethylmenaquinol 8 ⇌ Succinate + 2-Demethylmenaquinone 8 | cytosol | 1.3.99.1 | peg.601 | -
succinate dehydrogenase (irreversible) | Succinate + Ubiquinone-8 ⇌ Fumarate + Ubiquinol-8 | cytosol | 1.3.99.1 | peg.601 | -
Succinate:(acceptor) oxidoreductase | FAD + Succinate ⇌ Fumarate + FADH2 | cytosol | 1.3.99.1 | peg.601 | -
rxn04712 | Fumarate + 2-Methylnaphthalene → Naphthyl-2-methyl-succinic acid | cytosol | 4.1.99.- | peg.2272 and peg.2273 | -
Isocitrate glyoxylate-lyase | Isocitrate ⇌ Succinate + Glyoxalate | cytosol | 4.1.3.1 | GAPFILLING | -
Glycolate:NADP+ oxidoreductase | NADP + Glycolate ⇌ NADPH + Glyoxalate + H+ | cytosol | 1.1.1.79 | peg.1053 | -
NADH dehydrogenase (demethylmenaquinone-8 & 0 protons) | NADH + H+ + 2-Demethylmenaquinone 8 → NAD + 2-Demethylmenaquinol 8 | cytosol | 1.6.5.2, 1.6.5.3 | peg.2294 | -
S-adenosylmethione:2-demethylmenaquinone methyltransferase | S-Adenosyl-L-methionine + 2-Demethylmenaquinone 8 → S-Adenosyl-homocysteine + H+ + Menaquinone 8 | cytosol | - | peg.1098 | -
NADH dehydrogenase (menaquinone-8 & 0 protons) | NADH + H+ + Menaquinone 8 → NAD + Menaquinol 8 | cytosol | 1.6.5.3 | peg.2294 | -
dihydroorotic acid (menaquinone-8) | S-Dihydroorotate + Menaquinone 8 → Orotate + Menaquinol 8 | cytosol | 1.3.3.1 | (peg.1539) or (peg.1772 and peg.1773) | -
Orotidine-5'-phosphate:pyrophosphate phosphoribosyltransferase | PRPP + Orotate → PPi + Orotidylic acid | cytosol | 2.4.2.10 | peg.1771 | -
Orotidine-5'-phosphate carboxy-lyase | H+ + Orotidylic acid → CO2 + UMP | cytosol | 4.1.1.23 | peg.1774 | -
Lead (Pb+2) ABC transporter | H2O [cytosol] + ATP [cytosol] + Pb [cytosol] → ADP [cytosol] + Phosphate [cytosol] + H+ [cytosol] + Pb [extracellular] | several | - | peg.754 | -
Dipeptide transport via ABC system (ala-asp) | H2O [cytosol] + ATP [cytosol] + ala-L-asp-L [extracellular] → ADP [cytosol] + Phosphate [cytosol] + H+ [cytosol] + ala-L-asp-L [cytosol] | several | 3.6.3.23, 3.A.1.5.- | (peg.1753 and peg.1754) or (peg.2100) or (peg.530 and peg.531 and peg.532 and peg.533 and peg.534) or (peg.603 and peg.604 and peg.605 and peg.606 and peg.607) | -
Zinc-ABC transport | H2O [cytosol] + ATP [cytosol] + Zn2+ [extracellular] → ADP [cytosol] + Phosphate [cytosol] + Zn2+ [cytosol] + H+ [cytosol] | several | 3.A.1.15.-, 7.2.2.s | peg.269 and peg.270 and peg.271 | -
Lactose transport out via ABC system | H2O [cytosol] + ATP [cytosol] + LACT [extracellular] → ADP [cytosol] + Phosphate [cytosol] + H+ [cytosol] + LACT [cytosol] | several | 3.6.3.18 | peg.1075 | -
isohexadecanoyl-lipoteichoic acid synthesis (n=24), linked, N-acetylglucosamine substituted | 24 UDP-N-acetylglucosamine + Isohexadecanoyllipoteichoic acid (n=24), linked, unsubstituted ⇌ 24 UDP + Isohexadecanoyllipoteichoic acid (n=24), linked, N-acetyl-D-glucosamine | cytosol | 2.7.8.- | peg.1513 | -
ATP:nicotinamide-nucleotide adenylyltransferase | ATP + Nicotinamide ribonucleotide ⇌ NAD + PPi | cytosol | 2.7.7.18 | peg.2060 | -
FACOAL160(ISO) | ATP + CoA + H+ + fa6 → PPi + AMP + fa6coa | cytosol | 6.2.1.3 | peg.1037 | -
potassium transport out via proton antiport | H+ [extracellular] + K+ [cytosol] ⇌ H+ [cytosol] + K+ [extracellular] | several | 2.A.37.-.- | peg.138 and peg.139 | -
chromate transport out via proton antiport | H+ [extracellular] + chromate [cytosol] ⇌ H+ [cytosol] + chromate [extracellular] | several | 2.A.51.-.- | peg.2296 and peg.2297 | -
maltohexaose transport via ABC system | H2O [cytosol] + ATP [cytosol] + Maltohexaose [extracellular] → ADP [cytosol] + Phosphate [cytosol] + H+ [cytosol] + Maltohexaose [cytosol] | several | - | (peg.1151 and peg.1152 and peg.1153) or (peg.383 and peg.385) | -
FACOAL150(anteiso) | ATP + CoA + H+ + fa4 → PPi + AMP + fa4coa | cytosol | 6.2.1.3 | peg.1037 | -
Dipeptide transport via ABC system (cgly) | H2O [cytosol] + ATP [cytosol] + Cys-Gly [extracellular] → ADP [cytosol] + Phosphate [cytosol] + H+ [cytosol] + Cys-Gly [cytosol] | several | 3.6.3.23, 3.A.1.5.- | (peg.1753 and peg.1754) or (peg.2100) or (peg.530 and peg.531 and peg.532 and peg.533 and peg.534) or (peg.603 and peg.604 and peg.605 and peg.606 and peg.607) | -
Maltose-ABC transport | H2O [cytosol] + ATP [cytosol] + Maltose [extracellular] → ADP [cytosol] + Phosphate [cytosol] + H+ [cytosol] + Maltose [cytosol] | several | 3.6.3.18, 3.6.3.19, 3.A.1.1.- | (peg.1019) or (peg.1065) or (peg.1075) or (peg.1089 and peg.1090) or (peg.1151 and peg.1152 and peg.1153) or (peg.383 and peg.385) | -
Gly-Phe ABC transporters | H2O [cytosol] + ATP [cytosol] + Gly-Phe [extracellular] → ADP [cytosol] + Phosphate [cytosol] + Gly-Phe [cytosol] | several | 3.A.1.5.- | (peg.1753 and peg.1754) or (peg.2100) or (peg.530 and peg.531 and peg.532 and peg.533 and peg.534) or (peg.603 and peg.604 and peg.605 and peg.606 and peg.607) | -
biotin-carboxyl-carrier-protein:carbon-dioxide ligase (ADP-forming) | ATP + H2CO3 + Holo-[carboxylase] ⇌ ADP + Phosphate + H+ + Carboxybiotin-carboxyl-carrier protein | cytosol | 6.3.4.14 | peg.1033 | -
Ribonucleotide reductase: UTP | UTP + trdrd → H2O + dUTP + trdox | cytosol | 1.17.4.2 | peg.1116 | -
Arsenate transporter | Arsenate [cytosol] → Arsenate [extracellular] | several | - | peg.1555 | -
Choline-ABC transport | H2O [cytosol] + ATP [cytosol] + Choline [extracellular] → ADP [cytosol] + Phosphate [cytosol] + H+ [cytosol] + Choline [cytosol] | several | - | peg.1171 | -
palmitoyl-lipoteichoic acid synthesis (n=24), linked, N-acetylglucosamine substituted | 24 UDP-N-acetylglucosamine + Palmitoyllipoteichoic acid (n=24), linked, unsubstituted ⇌ 24 UDP + Palmitoyllipoteichoic acid (n=24), linked, N-acetyl-D-glucosamine | cytosol | 2.7.8.- | peg.1513 | -
myristoyl-lipoteichoic acid synthesis (n=24), linked, N-acetylglucosamine substituted | 24 UDP-N-acetylglucosamine + Myristoyllipoteichoic acid (n=24), linked, unsubstituted ⇌ 24 UDP + Myristoyllipoteichoic acid (n=24), linked, N-acetyl-D-glucosamine | cytosol | 2.7.8.- | peg.1513 | -
FACOAL150(ISO) | ATP + CoA + H+ + fa3 → PPi + AMP + fa3coa | cytosol | 6.2.1.3 | peg.1037 | -
Choline ABC transport | H2O [cytosol] + ATP [cytosol] + Choline sulfate [extracellular] → ADP [cytosol] + Phosphate [cytosol] + H+ [cytosol] + Choline sulfate [cytosol] | several | - | peg.1171 | -
Cobalamin uptake in via ABC transport | H2O [cytosol] + ATP [cytosol] + Vitamin B12r [extracellular] → ADP [cytosol] + Phosphate [cytosol] + H+ [cytosol] + Vitamin B12r [cytosol] | several | 3.6.3.33 | (peg.1886 and peg.1888) or (peg.288 and peg.290) | -
hydrogen peroxide reductase (thioredoxin) | H2O2 + trdrd → 2 H2O + trdox | cytosol | 1.11.1.- | (peg.1401) or (peg.1439) or (peg.2010) or (peg.799) | -
(S)-Dihydroorotate:oxygen oxidoreductase | O2 + S-Dihydroorotate → H2O2 + Orotate | cytosol | 1.3.3.1 | (peg.1539) or (peg.1772 and peg.1773) | -
trans,trans-Farnesyl-diphosphate:isopentenyl-diphosphate | Isopentenyldiphosphate + Farnesyldiphosphate → PPi + Geranylgeranyl diphosphate | cytosol | 2.5.1.29 | (peg.1501) or (peg.653 and peg.654 and peg.655) | -
GGTT | Isopentenyldiphosphate + Geranylgeranyl diphosphate → PPi + pendp | cytosol | 2.5.1.81 | (peg.1501) or (peg.653 and peg.654 and peg.655) | -
PPTT | Isopentenyldiphosphate + pendp → PPi + all-trans-Hexaprenyl diphosphate | cytosol | 2.5.1.33 | (peg.1501) or (peg.653 and peg.654 and peg.655) | -
trans-hexaprenyltranstransferase | Isopentenyldiphosphate + all-trans-Hexaprenyl diphosphate → PPi + all-trans-Heptaprenyl diphosphate | cytosol | 2.5.1.30 | (peg.1501) or (peg.653 and peg.654 and peg.655) | -
rxn12008 | Isopentenyldiphosphate + all-trans-Heptaprenyl diphosphate → PPi + Farnesylfarnesylgeraniol | cytosol | 2.5.1.- | peg.1501 | -
1,4-dihydroxy-2-naphthoate octaprenyltransferase | H+ + 1-4-Dihydroxy-2-naphthoate + Farnesylfarnesylgeraniol → CO2 + PPi + 2-Demethylmenaquinol 8 | cytosol | 2.5.1.74 | peg.657 | -
Dipeptide transport via ABC system (ala-thr) | H2O [cytosol] + ATP [cytosol] + ala-L-Thr-L [extracellular] → ADP [cytosol] + Phosphate [cytosol] + H+ [cytosol] + ala-L-Thr-L [cytosol] | several | 3.A.1.5.- | (peg.1753 and peg.1754) or (peg.2100) or (peg.530 and peg.531 and peg.532 and peg.533 and peg.534) or (peg.603 and peg.604 and peg.605 and peg.606 and peg.607) | -
12-methyl-tridecanoyl-ACP:malonyl-[acyl-carrier-protein] C-acyltransferase (decarboxylating) | H+ + Malonyl-acyl-carrierprotein- + 12-methyl-tridecanoyl-ACP → CO2 + ACP + 14-methyl-3-oxo-pentadecanoyl-ACP | cytosol | 2.3.1.0 | peg.1683 and peg.1688 | -
14-methyl-3-oxo-pentadecanoyl-ACP:NADP+ oxidoreductase | NADPH + H+ + 14-methyl-3-oxo-pentadecanoyl-ACP ⇌ NADP + 14-methyl-3-hydroxy-pentadecanoyl-ACP | cytosol | 1.1.1.0 | (peg.1685) or (peg.1766) | -
14-methyl-3-hydroxy-pentadecanoyl-ACP hydro-lyase | 14-methyl-3-hydroxy-pentadecanoyl-ACP ⇌ H2O + 14-methyl-trans-pentadec-2-enoyl-ACP | cytosol | 4.2.1.0 | peg.111 | -
XMP:pyrophosphate phosphoribosyltransferase | PRPP + XAN → PPi + XMP | cytosol | 2.4.2.8 | peg.771 | -
Potassium uptake | K+ [extracellular] ⇌ K+ [cytosol] | several | 1.A.1.-.- | peg.2331 | -
adenylate kinase (Inorganic triphosphate) | AMP + H+ + Triphosphate ⇌ ADP + PPi | cytosol | 2.7.4.3 | peg.865 | -
D-Methionine-ABC transport | H2O [cytosol] + ATP [cytosol] + D-Methionine [extracellular] → ADP [cytosol] + Phosphate [cytosol] + H+ [cytosol] + D-Methionine [cytosol] | several | 7.4.2.j | peg.1731 and peg.1732 and peg.1733 | -
Ribonucleotide reductase: CTP | CTP + trdrd → H2O + dCTP + trdox | cytosol | 1.17.4.2 | peg.1116 | -
5'-nucleotidase (dUMP) | H2O + dUMP → Phosphate + H+ + Deoxyuridine | cytosol | 3.1.3.5 | (peg.1548) or (peg.265) | -
Dipeptide transport via ABC system (ala-glu) | H2O [cytosol] + ATP [cytosol] + ala-L-glu-L [extracellular] → ADP [cytosol] + Phosphate [cytosol] + H+ [cytosol] + ala-L-glu-L [cytosol] | several | 3.A.1.5.- | (peg.1753 and peg.1754) or (peg.2100) or (peg.530 and peg.531 and peg.532 and peg.533 and peg.534) or (peg.603 and peg.604 and peg.605 and peg.606 and peg.607) | -
Dipeptide transport via ABC system (gly-gln) | H2O [cytosol] + ATP [cytosol] + Gly-Gln [extracellular] → ADP [cytosol] + Phosphate [cytosol] + H+ [cytosol] + Gly-Gln [cytosol] | several | 3.6.3.23, 3.A.1.5.- | (peg.1753 and peg.1754) or (peg.2100) or (peg.530 and peg.531 and peg.532 and peg.533 and peg.534) or (peg.603 and peg.604 and peg.605 and peg.606 and peg.607) | -
Dipeptide transport via ABC system (gly-pro-L) | H2O [cytosol] + ATP [cytosol] + gly-pro-L [extracellular] → ADP [cytosol] + Phosphate [cytosol] + H+ [cytosol] + gly-pro-L [cytosol] | several | 3.A.1.5.- | (peg.1753 and peg.1754) or (peg.2100) or (peg.530 and peg.531 and peg.532 and peg.533 and peg.534) or (peg.603 and peg.604 and peg.605 and peg.606 and peg.607) | -
aminopeptidase | H2O + gly-pro-L → Glycine + H+ + L-Proline | cytosol | - | (peg.1485) or (peg.2124) or (peg.866) | -
allantoin transport in via proton symport | H+ [extracellular] + Allantoin [extracellular] ⇌ H+ [cytosol] + Allantoin [cytosol] | several | - | peg.1917 | -
L-Methionine ABC transport | H2O [cytosol] + ATP [cytosol] + L-Methionine [extracellular] → ADP [cytosol] + Phosphate [cytosol] + L-Methionine [cytosol] + H+ [cytosol] | several | 3.6.3.22 | peg.1731 and peg.1732 and peg.1733 | -
ITP:cytidine 5'-phosphotransferase | ITP + Cytidine ⇌ CMP + IDP | cytosol | 2.7.1.48 | peg.1566 | -
isotetradecanoyl-lipoteichoic acid synthesis (n=24), linked, N-acetylglucosamine substituted | 24 UDP-N-acetylglucosamine + Isotetradecanoyllipoteichoic acid (n=24), linked, unsubstituted ⇌ 24 UDP + Isotetradecanoyllipoteichoic acid (n=24), linked, N-acetyl-D-glucosamine | cytosol | 2.7.8.- | peg.1513 | -
Nicotinamide ribonucleotide phosphohydrolase | H2O + Nicotinamide ribonucleotide → Phosphate + H+ + N-Ribosylnicotinamide | cytosol | 3.1.3.5 | peg.265 | -
Dipeptide transport via ABC system (gly-asn) | H2O [cytosol] + ATP [cytosol] + gly-asn-L [extracellular] → ADP [cytosol] + Phosphate [cytosol] + H+ [cytosol] + gly-asn-L [cytosol] | several | 3.A.1.5.- | (peg.1753 and peg.1754) or (peg.2100) or (peg.530 and peg.531 and peg.532 and peg.533 and peg.534) or (peg.603 and peg.604 and peg.605 and peg.606 and peg.607) | -
Pyrophosphate phosphohydrolase | H2O + PPi → 2 Phosphate + 2 H+ | cytosol | 3.6.1.1 | (peg.676) or (peg.904) | -
isopentadecanoyl-lipoteichoic acid synthesis (n=24), linked, N-acetylglucosamine substituted | 24 UDP-N-acetylglucosamine + Isopentadecanoyllipoteichoic acid (n=24), linked, unsubstituted ⇌ 24 UDP + Isopentadecanoyllipoteichoic acid (n=24), linked, N-acetyl-D-glucosamine | cytosol | 2.7.8.- | peg.1513 | -
FACOAL170(anteiso) | ATP + CoA + H+ + fa12 → PPi + AMP + fa12coa | cytosol | 6.2.1.3 | peg.1037 | -
cadmium transport out via ABC system | H2O [cytosol] + ATP [cytosol] + Cd2+ [cytosol] → ADP [cytosol] + Phosphate [cytosol] + H+ [cytosol] + Cd2+ [extracellular] | several | 3.6.3.3, 3.6.3.46, 3.A.3.-.- | peg.754 | -
Maltotriose transport via ABC system | H2O [cytosol] + ATP [cytosol] + Amylotriose [extracellular] → ADP [cytosol] + Phosphate [cytosol] + H+ [cytosol] + Amylotriose [cytosol] | several | 3.6.3.18 | (peg.1151 and peg.1152 and peg.1153) or (peg.383 and peg.385) | -
Chorismate pyruvatemutase | Chorismate → Prephenate | cytosol | 5.4.99.5 | (peg.1390) or (peg.1818) | -
ammonium-hydroxide:NAD(P)+ oxidoreductase | 3 NADPH + 5 H+ + Nitrite → 2 H2O + 3 NADP + NH3 | cytosol | 1.7.1.4 | peg.544 and peg.545 | -
Phosphoenolpyruvate:UDP-N-acetyl-D-glucosamine | UDP-N-acetylglucosamine + Phosphoenolpyruvate ⇌ Phosphate + H+ + UDP-N-acetylglucosamine enolpyruvate | cytosol | 2.5.1.7 | (peg.101) or (peg.1956) or (peg.2279) | -
UDP-N-acetylmuramate:NADP+ oxidoreductase | NADPH + H+ + UDP-N-acetylglucosamine enolpyruvate → NADP + UDP-MurNAc | cytosol | 1.1.1.158, 1.3.1.98 | peg.1146 | -
cytosine transport in via proton symport | H+ [extracellular] + Cytosine [extracellular] ⇌ H+ [cytosol] + Cytosine [cytosol] | several | - | peg.1917 | -
Acetoin dehydrogenase | NAD + CoA + ACTN ⇌ NADH + Acetyl-CoA + H+ + Acetaldehyde | cytosol | 2.3.1.190 | (peg.1978 and peg.1980 and peg.1981 and peg.1986) or (peg.1986 and peg.729) | -
acetyl-CoA:enzyme N6-(dihydrolipoyl)lysine S-acetyltransferase | Acetyl-CoA + Dihydrolipoamide ⇌ CoA + S-Acetyldihydrolipoamide | cytosol | 2.3.1.12 | peg.1978 | -
(R,R)-Tartrate hydro-lyase | Tartrate → H2O + Oxaloacetate | cytosol | 4.2.1.81 | peg.1739 and peg.1740 | -
ATP:dTMP phosphotransferase | ATP + dUMP ⇌ ADP + dUDP | cytosol | 2.7.4.4 | peg.1621 | -
Dipeptide transport via ABC system (ala-gln) | H2O [cytosol] + ATP [cytosol] + Ala-Gln [extracellular] → ADP [cytosol] + Phosphate [cytosol] + H+ [cytosol] + Ala-Gln [cytosol] | several | 3.6.3.23, 3.A.1.5.- | (peg.1753 and peg.1754) or (peg.2100) or (peg.530 and peg.531 and peg.532 and peg.533 and peg.534) or (peg.603 and peg.604 and peg.605 and peg.606 and peg.607) | -
D-AlanineD-Alanine ligase (ADP-forming) | ATP + 2 D-Alanine → ADP + Phosphate + H+ + Ala-Ala | cytosol | 6.3.2.4 | (peg.1745) or (peg.594) | -
UDP-N-acetylmuramoyl-L-alanyl-D-glutamyl-meso-2,6- | ATP + Ala-Ala + UDP-N-acetylmuramoyl-L-alanyl-D-gamma-glutamyl-meso-2-6-diaminopimelate → ADP + Phosphate + H+ + UDP-N-acetylmuramoyl-L-alanyl-D-glutamyl-6-carboxy-L-lysyl-D-alanyl- D-alanine | cytosol | 6.3.2.15 | peg.1961 | -
dihydoorotic acid dehydrogenase (quinone8) | S-Dihydroorotate + Ubiquinone-8 → Orotate + Ubiquinol-8 | cytosol | 1.3.3.1, 1.3.5.2 | (peg.1539) or (peg.1772 and peg.1773) | -
L-Isoleucine-ABC transport | H2O [cytosol] + ATP [cytosol] + L-Isoleucine [extracellular] → ADP [cytosol] + Phosphate [cytosol] + H+ [cytosol] + L-Isoleucine [cytosol] | several | 3.6.3.22 | peg.556 | -
6-methyl-heptanoyl-ACP:malonyl-[acyl-carrier-protein] C-acyltransferase (decarboxylating) | H+ + Malonyl-acyl-carrierprotein- + 6-methyl-heptanoyl-ACP → CO2 + ACP + 8-methyl-3-oxo-nonanoyl-ACP | cytosol | 2.3.1.0 | peg.1683 and peg.1688 | -
8-methyl-3-oxo-nonanoyl-ACP:NADP+ oxidoreductase | NADPH + H+ + 8-methyl-3-oxo-nonanoyl-ACP ⇌ NADP + 8-methyl-3-hydroxy-nonanoyl-ACP | cytosol | 1.1.1.0 | (peg.1685) or (peg.1766) | -
8-methyl-3-hydroxy-nonanoyl-ACP hydro-lyase | 8-methyl-3-hydroxy-nonanoyl-ACP ⇌ H2O + 8-methyl-trans-non-2-enoyl-ACP | cytosol | 4.2.1.0 | peg.111 | -
ATP phosphohydrolase (protein-secreting) | H2O + ATP → ADP + Phosphate + H+ | cytosol | 3.6.1.3 | none (spontaneous) | -
2-Oxo-4-methyl-3-carboxypentanoate decarboxylation | H+ + 2-isopropyl-3-oxosuccinate → CO2 + 4MOP | cytosol | - | none (spontaneous) | -
rxn07432 | TPP + H+ + 4MOP → CO2 + 3-Methyl-1-hydroxybutyl-TPP | cytosol | 1.2.4.4 | GAPFILLING | -
rxn07433 | Lipoamide + 3-Methyl-1-hydroxybutyl-TPP ⇌ TPP + S-(3-Methylbutanoyl)-dihydrolipoamide-E | cytosol | 1.2.4.4 | GAPFILLING | -
3-methylbutanoyl-CoA:enzyme N6-(dihydrolipoyl)lysine | Dihydrolipoamide + Isovaleryl-CoA ⇌ CoA + S-(3-Methylbutanoyl)-dihydrolipoamide-E | cytosol | 2.3.1.168 | GAPFILLING | -
rxn04132 | H2O + 5-Hydroxyisourate → CO2 + (R)-Allantoin | cytosol | - | none (spontaneous) | -
rxn04133 | H2O + 5-Hydroxyisourate → CO2 + Allantoin | cytosol | - | none (spontaneous) | -
H2Ot5 | H2O [cytosol] → H2O [extracellular] | several | - | none (spontaneous) | -
CO2 transport via diffusion | CO2 [extracellular] ⇌ CO2 [cytosol] | several | - | none (spontaneous) | -
O2 transport via diffusion | O2 [extracellular] ⇌ O2 [cytosol] | several | - | none (spontaneous) | -
L-glutamate 5-semialdehyde dehydratase (spontaneous) | L-Glutamate5-semialdehyde → H2O + H+ + 1-Pyrroline-5-carboxylate | cytosol | - | none (spontaneous) | -
rxn05116 | H+ + 2-Amino-3-oxo-4-phosphonooxybutyrate → CO2 + 3-Amino-2-oxopropyl phosphate | cytosol | - | none (spontaneous) | -
rxn03012 | L-2-Amino-6-oxopimelate → H2O + H+ + tetrahydrodipicolinate | cytosol | 3.5.99.- | none (spontaneous) | -
carbamate hydro-lyase | 2 H+ + Carbamate ⇌ CO2 + NH3 | cytosol | 4.2.1.104 | none (spontaneous) | -
L-2-amino-3-oxobutanoate decarboxylation (spontaneous) | H+ + L-2-Amino-acetoacetate → CO2 + Aminoacetone | cytosol | - | none (spontaneous) | -
rxn04457 | H+ + 5-Hydroxy-2-oxo-4-ureido-2,5-dihydro-1H-imidazole-5-carboxylate → CO2 + (R)-Allantoin | cytosol | - | none (spontaneous) | -
rxn04456 | H+ + 5-Hydroxy-2-oxo-4-ureido-2,5-dihydro-1H-imidazole-5-carboxylate → CO2 + Allantoin | cytosol | 4.1.1.- | none (spontaneous) | -
2-Aminoadipate 6-semialdehyde | 2-Aminoadipate 6-semialdehyde → H2O + H+ + delta1-Piperideine-6-L-carboxylate | cytosol | 1.4.1.18 | none (spontaneous) | -
6-Amino-2-oxohexanoate cyclation | 2-Oxo-6-aminocaproate → H2O + H+ + delta1-Piperideine-2-carboxylate | cytosol | - | none (spontaneous) | -
Urea transport via facilitate diffusion | Urea [extracellular] ⇌ Urea [cytosol] | several | - | none (spontaneous) | -
sulfate transport in via proton symport | Sulfate [extracellular] + H+ [extracellular] ⇌ Sulfate [cytosol] + H+ [cytosol] | several | 2.A.53.-.- | UNIVERSAL | -
chlorideion transport out via diffusion | Cl- [extracellular] ⇌ Cl- [cytosol] | several | - | UNIVERSAL | -
magnesium transport via ABC system | H2O [cytosol] + ATP [cytosol] + Mg_Mg [extracellular] → ADP [cytosol] + Phosphate [cytosol] + H+ [cytosol] + Mg_Mg [cytosol] | several | 3.6.3.2, 7.2.2.m | UNIVERSAL | -
Fe3+-ABC transport | H2O [cytosol] + ATP [cytosol] + fe3 [extracellular] → ADP [cytosol] + Phosphate [cytosol] + H+ [cytosol] + fe3 [cytosol] | several | 3.6.3.30, 7.2.2.e | UNIVERSAL | -
stearoyl-UDP-glucosyltransferase (monoglucosyl) | UDP-glucose + 1,2-Diacyl-sn-glycerol dioctadecanoyl ⇌ UDP + Monoglucosyl-1,2 distearoylglycerol | cytosol | - | INITIALGAPFILLING | -
stearoyl-UDP-glucosyltransferase (diglucosyl) | UDP-glucose + Monoglucosyl-1,2 distearoylglycerol ⇌ UDP + Diglucosyl-1,2 distearoylglycerol | cytosol | - | INITIALGAPFILLING | -
isoheptadecanoyl-UDP-glucosyltransferase (monoglucosyl) | UDP-glucose + 1,2-Diisoheptadecanoyl-sn-glycerol ⇌ UDP + Monoglucosyl-1,2 diisoheptadecanoylglycerol | cytosol | - | INITIALGAPFILLING | -
isoheptadecanoyl-UDP-glucosyltransferase (diglucosyl) | UDP-glucose + Monoglucosyl-1,2 diisoheptadecanoylglycerol ⇌ UDP + Diglucosyl-1,2 diisoheptadecanoylglycerol | cytosol | - | INITIALGAPFILLING | -
anteisoheptadecanoyl-UDP-glucosyltransferase (monoglucosyl) | UDP-glucose + 1,2-Dianteisoheptadecanoyl-sn-glycerol ⇌ UDP + Monoglucosyl-1,2 dianteisoheptadecanoylglycerol | cytosol | - | INITIALGAPFILLING | -
anteisoheptadecanoyl-UDP-glucosyltransferase (diglucosyl) | UDP-glucose + Monoglucosyl-1,2 dianteisoheptadecanoylglycerol ⇌ UDP + Diglucosyl-1,2 dianteisoheptadecanoylglycerol | cytosol | - | INITIALGAPFILLING | -
UDP-N-acetyl-D-glucosamine 2-epimerase | UDP-N-acetylglucosamine ⇌ UDP-N-acetyl-D-mannosamine | cytosol | 5.1.3.14 | GAPFILLING | -
5,10-Methylenetetrahydrofolate:dUMP C-methyltransferase | 5-10-Methylenetetrahydrofolate + dUMP → dTMP + Dihydrofolate | cytosol | 2.1.1.45 | GAPFILLING | -
(S)-3-methyl-2-oxopentanoate:NAD+ 2-oxidoreductase | NAD + CoA + 3MOP ⇌ NADH + CO2 + 2-Methylbutyryl-CoA | cytosol | 1.2.1.25 | GAPFILLING | -
2-Amino-4-hydroxy-6-(erythro-1,2,3-trihydroxypropyl) | 3 H2O + 7,8-Dihydroneopterin 3'-triphosphate → 3 Phosphate + 3 H+ + Dihydroneopterin | cytosol | 3.1.3.1 | GAPFILLING | -
2-Amino-4-hydroxy-6-(D-erythro-1,2,3-trihydroxypropyl)-7,8- | Dihydroneopterin ⇌ Glycolaldehyde + 6-hydroxymethyl dihydropterin | cytosol | 4.1.2.25 | GAPFILLING | -
glycolaldehyde:NAD+ oxidoreductase | H2O + NAD + Glycolaldehyde ⇌ NADH + 2 H+ + Glycolate | cytosol | 1.2.1.21 | GAPFILLING | -
pyrimidine phosphatase | H2O + 5-Amino-6--5-phosphoribitylaminouracil → Phosphate + H+ + 4--1-D-Ribitylamino-5-aminouracil | cytosol | 3.1.3.- | GAPFILLING | -
Cobalt-ABC transport | H2O [cytosol] + ATP [cytosol] + Co2+ [extracellular] → ADP [cytosol] + Phosphate [cytosol] + H+ [cytosol] + Co2+ [cytosol] | several | - | GAPFILLING | -
Spermidine-ABC transport | H2O [cytosol] + ATP [cytosol] + Spermidine [extracellular] → ADP [cytosol] + Phosphate [cytosol] + H+ [cytosol] + Spermidine [cytosol] | several | 3.6.3.31 | GAPFILLING | -
calcium transport via ABC system | H2O [cytosol] + ATP [cytosol] + Ca2+ [extracellular] → ADP [cytosol] + Phosphate [cytosol] + Ca2+ [cytosol] + H+ [cytosol] | several | 3.6.3.- | GAPFILLING | -
ATP pyrophosphate-lyase (cyclizing) | ATP → PPi + cAMP | cytosol | 4.6.1.1 | peg.630 | -
Coproporphyrinogen:oxygen oxidoreductase(decarboxylating) | O2 + 2 H+ + CoproporphyrinogenIII ⇌ 2 H2O + 2 CO2 + ProtoporphyrinogenIX | cytosol | 1.3.3.3 | peg.2030 | -
Copper transport via ABC system | H2O [cytosol] + ATP [cytosol] + Cu2+ [extracellular] → ADP [cytosol] + Phosphate [cytosol] + Cu2+ [cytosol] + H+ [cytosol] | several | - | peg.754 | -
Copper export via ATPase | H2O [cytosol] + ATP [cytosol] + Cu2+ [cytosol] → ADP [cytosol] + Phosphate [cytosol] + Cu2+ [extracellular] + H+ [cytosol] | several | 3.6.3.-, 3.6.3.4, 3.A.3.-.- | peg.754 | -
D-Ribose ABC transport | H2O [cytosol] + ATP [cytosol] + D-Ribose [extracellular] → ADP [cytosol] + Phosphate [cytosol] + H+ [cytosol] + D-Ribose [cytosol] | several | 3.6.3.17 | peg.392 | -
D-ribose transport out via ABC system | H2O [cytosol] + ATP [cytosol] + D-Ribose [cytosol] → ADP [cytosol] + Phosphate [cytosol] + H+ [cytosol] + D-Ribose [extracellular] | several | 3.A.1.2.- | peg.392 | -